Biosynthesis of amino acids - Piliocolobus tephrosceles (Ugandan red Colobus)
KEGG pathway pteh01230
Organism: Piliocolobus tephrosceles (Ugandan red Colobus) (Eukaryotes > Animals > Mammals > Primates)
Projected from a reference pathway through KEGG orthologs, so not all of it need apply to this organism.
Class: Pathway map

This map presents a modular architecture of the biosynthesis pathways of twenty amino acids, which may be viewed as consisting of the core part and its extensions. The core part is the KEGG module for conversion of three-carbon compounds from glyceraldehyde-3P to pyruvate, together with the pathways around serine and glycine. This KEGG module is the most conserved one in the KEGG MODULE database and is found in almost all the completely sequenced genomes. The extensions are the pathways containing the reaction modules RM001, RM033, RM032, and RM002 for biosynthesis of branched-chain amino acids (left) and basic amino acids (bottom), and the pathways for biosynthesis of histidine and aromatic amino acids (top right). It is interesting to note that the so-called essential amino acids that cannot be synthesized in human and other organisms generally appear in these extensions. Furthermore, the bottom extension of basic amino acids appears to be most divergent containing multiple pathways for lysine biosynthesis and multiple gene sets for arginine biosynthesis.

Glycolysis, core module involving three-carbon compounds (module M00002, complete in this genome)
1. Glycerone phosphate <=> D-Glyceraldehyde 3-phosphate. D-Glyceraldehyde 3-phosphate <=> Glycerone phosphate (R01015, EC 5.3.1.1). Catalysed by triosephosphate isomerase (TIM): TPI1 (111555920).
2. D-Glyceraldehyde 3-phosphate <=> 3-Phospho-D-glyceroyl phosphate. D-Glyceraldehyde 3-phosphate + Orthophosphate + NAD+ <=> 3-Phospho-D-glyceroyl phosphate + NADH + H+ (R01061, EC 1.2.1.12). Catalysed by glyceraldehyde 3-phosphate dehydrogenase (phosphorylating): 111542161, GAPDH (111555891).
3. 3-Phospho-D-glyceroyl phosphate <=> 3-Phospho-D-glycerate. ATP + 3-Phospho-D-glycerate <=> ADP + 3-Phospho-D-glyceroyl phosphate (R01512, EC 2.7.2.3). Catalysed by phosphoglycerate kinase: PGK1 (111536062), PGK2 (111543127).
4. 3-Phospho-D-glycerate <=> 2-Phospho-D-glycerate. 2-Phospho-D-glycerate <=> 3-Phospho-D-glycerate (R01518, EC 5.4.2.11). Catalysed by 2,3-bisphosphoglycerate-dependent phosphoglycerate mutase: 111525727, 111536396, 111536793, PGAM1 (111538757), 111541598, 111548475, PGAM2 (111552306).
5. 2-Phospho-D-glycerate <=> Phosphoenolpyruvate. 2-Phospho-D-glycerate <=> Phosphoenolpyruvate + H2O (R00658, EC 4.2.1.11). Catalysed by enolase 1/2/3: ENO3 (111521345), ENO1 (111544635), ENO2 (111555915); enolase 4: ENO4 (111550749).
6. Phosphoenolpyruvate => Pyruvate. ATP + Pyruvate <=> ADP + Phosphoenolpyruvate (R00200, EC 2.7.1.40). Catalysed by pyruvate kinase: PKM (111548313); pyruvate kinase isozymes R/L: PKLR (111543761).

Urea cycle (module M00029, complete in this genome)
1. Ammonia => Carbamoyl phosphate. 2 ATP + Ammonia + CO2 + H2O <=> 2 ADP + Orthophosphate + Carbamoyl phosphate (R00149, EC 6.3.4.16). Catalysed by carbamoyl-phosphate synthase (ammonia): CPS1 (111548015).
2. Carbamoyl phosphate + L-Ornithine => L-Citrulline. Carbamoyl phosphate + L-Ornithine <=> Orthophosphate + L-Citrulline (R01398, EC 2.1.3.3). Catalysed by ornithine carbamoyltransferase: OTC (111536327).
3. L-Citrulline + L-Aspartate => N-(L-Arginino)succinate. ATP + L-Citrulline + L-Aspartate <=> AMP + Diphosphate + N-(L-Arginino)succinate (R01954, EC 6.3.4.5). Catalysed by argininosuccinate synthase: ASS1 (111545842).
4. N-(L-Arginino)succinate => L-Arginine + Fumarate. N-(L-Arginino)succinate <=> Fumarate + L-Arginine (R01086, EC 4.3.2.1). Catalysed by argininosuccinate lyase: 111530451, 113219505.
5. L-Arginine => L-Ornithine + Urea. L-Arginine + H2O <=> L-Ornithine + Urea (R00551, EC 3.5.3.1). Catalysed by arginase: ARG2 (111519989), ARG1 (111554881).

Pentose phosphate pathway, non-oxidative phase, fructose-6P => ribose-5P (module M00007, complete in this genome)
1. D-Fructose 6-phosphate + D-Glyceraldehyde 3-phosphate <=> D-Erythrose 4-phosphate + D-Xylulose 5-phosphate (R01067, EC 2.2.1.1). Catalysed by transketolase: TKT (111524357), TKTL1 (111531301), TKTL2 (111552371).
2. D-Erythrose 4-phosphate + D-Fructose 6-phosphate <=> Sedoheptulose 7-phosphate + D-Glyceraldehyde 3-phosphate. Sedoheptulose 7-phosphate + D-Glyceraldehyde 3-phosphate <=> D-Erythrose 4-phosphate + D-Fructose 6-phosphate (R08575, EC 2.2.1.2). Catalysed by transaldolase: TALDO1 (111520577).
3. Sedoheptulose 7-phosphate + D-Glyceraldehyde 3-phosphate <=> D-Ribose 5-phosphate + D-Xylulose 5-phosphate (R01641, EC 2.2.1.1). Catalysed by transketolase: TKT, TKTL1, TKTL2.
4. D-Xylulose 5-phosphate <=> D-Ribulose 5-phosphate. D-Ribulose 5-phosphate <=> D-Xylulose 5-phosphate (R01529, EC 5.1.3.1). Catalysed by ribulose-phosphate 3-epimerase: RPE (111547964).
5. D-Ribulose 5-phosphate <=> D-Ribose 5-phosphate. D-Ribose 5-phosphate <=> D-Ribulose 5-phosphate (R01056, EC 5.3.1.6). Catalysed by ribose 5-phosphate isomerase A: 111531069, RPIA (113220521).

Citrate cycle, first carbon oxidation, oxaloacetate => 2-oxoglutarate (module M00010, complete in this genome)
1. Oxaloacetate + Acetyl-CoA => Citrate. Citrate + CoA <=> Acetyl-CoA + H2O + Oxaloacetate (R00351, EC 2.3.3.1). Catalysed by citrate synthase: CS (111541851).
2. Citrate => Isocitrate. Citrate <=> cis-Aconitate + H2O (R01325, EC 4.2.1.3). Catalysed by aconitate hydratase: ACO1 (111537234), ACO2 (111548954). Then: Isocitrate <=> cis-Aconitate + H2O (R01900, EC 4.2.1.3). Catalysed by aconitate hydratase: ACO1, ACO2. Alternatively: Citrate <=> Isocitrate (R01324, EC 4.2.1.3). Catalysed by aconitate hydratase: ACO1, ACO2.
3. Isocitrate => 2-Oxoglutarate. Isocitrate + NADP+ <=> Oxalosuccinate + NADPH + H+ (R01899, EC 1.1.1.42). Catalysed by isocitrate dehydrogenase: IDH2 (111522879), IDH1 (111547865). Then: Oxalosuccinate <=> 2-Oxoglutarate + CO2 (R00268, EC 1.1.1.42). Catalysed by isocitrate dehydrogenase: IDH2, IDH1. Alternatively: Isocitrate + NADP+ <=> 2-Oxoglutarate + CO2 + NADPH + H+ (R00267, EC 1.1.1.42). Catalysed by isocitrate dehydrogenase: IDH2, IDH1. Alternatively: Isocitrate + NAD+ <=> 2-Oxoglutarate + CO2 + NADH + H+ (R00709, EC 1.1.1.41). Catalysed by isocitrate dehydrogenase (NAD+): IDH3A (111529635), 111532890, IDH3B (111548088).

Serine biosynthesis, glycerate-3P => serine (module M00020, complete in this genome)
1. 3-Phospho-D-glycerate <=> 3-Phosphonooxypyruvate. 3-Phospho-D-glycerate + NAD+ <=> 3-Phosphonooxypyruvate + NADH + H+ (R01513, EC 1.1.1.95). Catalysed by D-3-phosphoglycerate dehydrogenase / 2-oxoglutarate reductase: 111543511, PHGDH (111549559).
2. 3-Phosphonooxypyruvate <=> O-Phospho-L-serine. O-Phospho-L-serine + 2-Oxoglutarate <=> 3-Phosphonooxypyruvate + L-Glutamate (R04173, EC 2.6.1.52). Catalysed by phosphoserine aminotransferase: PSAT1 (111543376).
3. O-Phospho-L-serine => L-Serine. O-Phospho-L-serine + H2O <=> L-Serine + Orthophosphate (R00582, EC 3.1.3.3). Catalysed by phosphoserine phosphatase: PSPH (111528015).

Proline biosynthesis, glutamate => proline (module M00015, complete in this genome)
1. L-Glutamate => L-Glutamyl 5-phosphate. ATP + L-Glutamate <=> ADP + L-Glutamyl 5-phosphate (R00239, EC 2.7.2.11). Catalysed by delta-1-pyrroline-5-carboxylate synthetase: ALDH18A1 (111538731).
2. L-Glutamyl 5-phosphate => L-Glutamate 5-semialdehyde. L-Glutamate 5-semialdehyde + Orthophosphate + NADP+ <=> L-Glutamyl 5-phosphate + NADPH + H+ (R03313, EC 1.2.1.41). Catalysed by delta-1-pyrroline-5-carboxylate synthetase: ALDH18A1.
3. L-Glutamate 5-semialdehyde => (S)-1-Pyrroline-5-carboxylate. L-Glutamate 5-semialdehyde <=> (S)-1-Pyrroline-5-carboxylate + H2O (R03314). Non-enzymatic.
4. (S)-1-Pyrroline-5-carboxylate => L-Proline. L-Proline + NADP+ <=> (S)-1-Pyrroline-5-carboxylate + NADPH + H+ (R01251, EC 1.5.1.2). Catalysed by pyrroline-5-carboxylate reductase: PYCR3 (111534915), PYCR2 (111537080), PYCR1 (111542283).

Cysteine biosynthesis, homocysteine + serine => cysteine (module M00338, complete in this genome)
1. L-Serine + L-Homocysteine => L-Cystathionine. L-Serine + L-Homocysteine <=> L-Cystathionine + H2O (R01290, EC 4.2.1.22). Catalysed by cystathionine beta-synthase: CBS (111526481).
2. L-Cystathionine => L-Cysteine. L-Cystathionine + H2O <=> L-Cysteine + Ammonia + 2-Oxobutanoate (R01001, EC 4.4.1.1). Catalysed by cystathionine gamma-lyase: CTH (111540894).

Further reactions
* 3-Methyl-2-oxobutanoic acid <=> L-Valine. L-Valine + 2-Oxoglutarate <=> 3-Methyl-2-oxobutanoic acid + L-Glutamate (R01214, EC 2.6.1.42). Catalysed by branched-chain amino acid aminotransferase: 111537667, BCAT1 (111540628), 111556090.
* (S)-3-Methyl-2-oxopentanoic acid <=> L-Isoleucine. L-Isoleucine + 2-Oxoglutarate <=> (S)-3-Methyl-2-oxopentanoic acid + L-Glutamate (R02199, EC 2.6.1.42). Catalysed by branched-chain amino acid aminotransferase: 111537667, BCAT1, 111556090.
* L-Homocysteine => L-Methionine. 5-Methyltetrahydrofolate + L-Homocysteine <=> Tetrahydrofolate + L-Methionine (R00946, EC 2.1.1.13). Catalysed by 5-methyltetrahydrofolate--homocysteine methyltransferase: MTR (111545232).
* L-Glutamate => N-Acetyl-L-glutamate. Acetyl-CoA + L-Glutamate <=> CoA + N-Acetyl-L-glutamate (R00259, EC 2.3.1.1). Catalysed by N-acetylglutamate synthase: NAGS (111525804).
* L-Threonine => 2-Oxobutanoate. L-Threonine <=> 2-Oxobutanoate + Ammonia (R00996, EC 4.3.1.19). Catalysed by L-serine/L-threonine ammonia-lyase: SDS (111537360), SDSL (111542005).
* L-Methionine => S-Adenosyl-L-methionine. Orthophosphate + Diphosphate + S-Adenosyl-L-methionine <=> ATP + L-Methionine + H2O (R00177, EC 2.5.1.6). Catalysed by S-adenosylmethionine synthetase: MAT1A (111537758), MAT2B (111547195), MAT2A (111551110).
* N-Acetylornithine => L-Ornithine. N-Acetylornithine + H2O <=> Acetate + L-Ornithine (R00669, EC 3.5.1.14). Catalysed by aminoacylase: 111528789, 113219581, 113223178, 113223179.
* D-Fructose 6-phosphate <=> D-Fructose 1,6-bisphosphate. ATP + D-Fructose 6-phosphate <=> ADP + D-Fructose 1,6-bisphosphate (R00756, EC 2.7.1.11). Catalysed by 6-phosphofructokinase 1: PFKP (111527004), PFKL (111527319), PFKM (111555286).
* D-Fructose 1,6-bisphosphate <=> D-Glyceraldehyde 3-phosphate. D-Fructose 1,6-bisphosphate <=> Glycerone phosphate + D-Glyceraldehyde 3-phosphate (R01068, EC 4.1.2.13). Catalysed by fructose-bisphosphate aldolase, class I: ALDOC (111520813), 111535523, ALDOB (111536264), 113224763.
* Phenylpyruvate => L-Phenylalanine. L-Phenylalanine + 2-Oxoglutarate <=> Phenylpyruvate + L-Glutamate (R00694, EC 2.6.1.1). Catalysed by aspartate aminotransferase, cytoplasmic: GOT1 (111538782), GOT1L1 (111544171); aspartate aminotransferase, mitochondrial: 111533313, GOT2 (111541309).
* 3-(4-Hydroxyphenyl)pyruvate => L-Tyrosine. L-Tyrosine + 2-Oxoglutarate <=> 3-(4-Hydroxyphenyl)pyruvate + L-Glutamate (R00734, EC 2.6.1.1). Catalysed by aspartate aminotransferase, cytoplasmic: GOT1, GOT1L1; aspartate aminotransferase, mitochondrial: 111533313, GOT2.
* D-Ribose 5-phosphate => 5-Phospho-alpha-D-ribose 1-diphosphate. ATP + D-Ribose 5-phosphate <=> AMP + 5-Phospho-alpha-D-ribose 1-diphosphate (R01049, EC 2.7.6.1). Catalysed by ribose-phosphate pyrophosphokinase: PRPS2 (111531654), PRPS1 (111536633), PRPS1L1 (111545100), 111548312.
* Pyruvate => Oxaloacetate. ATP + Pyruvate + HCO3- <=> ADP + Orthophosphate + Oxaloacetate (R00344, EC 6.4.1.1). Catalysed by pyruvate carboxylase: PC (111522437).
* L-Aspartate <=> Oxaloacetate. L-Aspartate + 2-Oxoglutarate <=> Oxaloacetate + L-Glutamate (R00355, EC 2.6.1.1). Catalysed by aspartate aminotransferase, cytoplasmic: GOT1, GOT1L1; aspartate aminotransferase, mitochondrial: 111533313, GOT2.
* L-Aspartate => L-Asparagine. ATP + L-Aspartate + L-Glutamine + H2O <=> AMP + Diphosphate + L-Asparagine + L-Glutamate (R00578, EC 6.3.5.4). Catalysed by asparagine synthase (glutamine-hydrolysing): ASNS (111551066).
* L-Glutamate => L-Glutamine. ATP + L-Glutamate + Ammonia <=> ADP + Orthophosphate + L-Glutamine (R00253, EC 6.3.1.2). Catalysed by glutamine synthetase: GLUL (111536959).
* L-Threonine <=> Glycine. L-Threonine <=> Glycine + Acetaldehyde (R00751, EC 4.1.2.48). Catalysed by threonine aldolase: 111542351.
* Glycine <=> L-Serine. 5,10-Methylenetetrahydrofolate + Glycine + H2O <=> Tetrahydrofolate + L-Serine (R00945, EC 2.1.2.1). Catalysed by glycine hydroxymethyltransferase: SHMT1 (111526181), SHMT2 (111541815).
* L-Serine => Pyruvate. L-Serine <=> Pyruvate + Ammonia (R00220, EC 4.3.1.17, 4.3.1.19). Catalysed by L-serine/L-threonine ammonia-lyase: SDS, SDSL.
* 2-Oxoglutarate <=> L-Glutamate. L-Alanine + 2-Oxoglutarate <=> Pyruvate + L-Glutamate (R00258, EC 2.6.1.2). Catalysed by alanine transaminase: GPT (111523576), GPT2 (111524402).
* (S)-1-Pyrroline-5-carboxylate => L-Proline. L-Proline + NAD+ <=> (S)-1-Pyrroline-5-carboxylate + NADH + H+ (R01248, EC 1.5.1.2). Catalysed by pyrroline-5-carboxylate reductase: PYCR3, PYCR2, PYCR1.
* L-Phenylalanine => L-Tyrosine. Tetrahydrobiopterin + L-Phenylalanine + Oxygen <=> Dihydrobiopterin + L-Tyrosine + H2O (R01795, EC 1.14.16.1). Catalysed by phenylalanine-4-hydroxylase: PAH (111524073).
* L-Leucine <=> 4-Methyl-2-oxopentanoate. L-Leucine + 2-Oxoglutarate <=> 4-Methyl-2-oxopentanoate + L-Glutamate (R01090, EC 2.6.1.42). Catalysed by branched-chain amino acid aminotransferase: 111537667, BCAT1, 111556090.

Modules complete in this genome
* Serine biosynthesis, glycerate-3P => serine (M00020)
* Urea cycle (M00029)
* Cysteine biosynthesis, homocysteine + serine => cysteine (M00338)
* Citrate cycle, first carbon oxidation, oxaloacetate => 2-oxoglutarate (M00010)
* Glycolysis, core module involving three-carbon compounds (M00002)
* PRPP biosynthesis, ribose-5P => PRPP (M00005)
* Pentose phosphate pathway, non-oxidative phase, fructose-6P => ribose-5P (M00007)
* Proline biosynthesis, glutamate => proline (M00015)
* Arginine biosynthesis, ornithine => arginine (M00844)
